Transport, ER membrane in Yarrowia lipolytica CLIB122
Subsystem of blankName (bioengtaltech/eciYali5-GEM), a genome-scale metabolic model of Yarrowia lipolytica CLIB122. It holds 108 reactions.

1. H2O transport, cytoplasm-ER membrane (3526)
   H2O [cytoplasm] -> H2O [endoplasmic reticulum membrane]

2. H2O transport, cytoplasm-ER membrane (reversible) (3526_REV)
   H2O [endoplasmic reticulum membrane] -> H2O [cytoplasm]

3. CO2 transport, cytoplasm-ER membrane (3527)
   CO2 [cytoplasm] -> CO2 [endoplasmic reticulum membrane]

4. CO2 transport, cytoplasm-ER membrane (reversible) (3527_REV)
   CO2 [endoplasmic reticulum membrane] -> CO2 [cytoplasm]

5. coenzyme A transport, cytoplasm-ER membrane (3528)
   CoA [cytoplasm] -> CoA [endoplasmic reticulum membrane]

6. coenzyme A transport, cytoplasm-ER membrane (reversible) (3528_REV)
   CoA [endoplasmic reticulum membrane] -> CoA [cytoplasm]

7. NADPH transport, cytoplasm-ER membrane (3529)
   NADPH [cytoplasm] -> NADPH [endoplasmic reticulum membrane]

8. NADPH transport, cytoplasm-ER membrane (reversible) (3529_REV)
   NADPH [endoplasmic reticulum membrane] -> NADPH [cytoplasm]

9. O2 transport, cytoplasm-ER membrane (3531)
   oxygen [cytoplasm] -> oxygen [endoplasmic reticulum membrane]

10. O2 transport, cytoplasm-ER membrane (reversible) (3531_REV)
   oxygen [endoplasmic reticulum membrane] -> oxygen [cytoplasm]

11. NADH transport, cytoplasm-ER membrane (3532)
   NADH [cytoplasm] -> NADH [endoplasmic reticulum membrane]

12. NADH transport, cytoplasm-ER membrane (reversible) (3532_REV)
   NADH [endoplasmic reticulum membrane] -> NADH [cytoplasm]

13. NAD transport, cytoplasm-ER membrane (3533)
   NAD [cytoplasm] -> NAD [endoplasmic reticulum membrane]

14. NAD transport, cytoplasm-ER membrane (reversible) (3533_REV)
   NAD [endoplasmic reticulum membrane] -> NAD [cytoplasm]

15. diphosphate transport, cytoplasm-ER membrane (3536)
   diphosphate [cytoplasm] -> diphosphate [endoplasmic reticulum membrane]

16. diphosphate transport, cytoplasm-ER membrane (reversible) (3536_REV)
   diphosphate [endoplasmic reticulum membrane] -> diphosphate [cytoplasm]

17. phosphate transport, cytoplasm-ER membrane (3537)
   phosphate [cytoplasm] -> phosphate [endoplasmic reticulum membrane]

18. phosphate transport, cytoplasm-ER membrane (reversible) (3537_REV)
   phosphate [endoplasmic reticulum membrane] -> phosphate [cytoplasm]

19. CMP transport, cytoplasm-ER membrane (3540)
   CMP [cytoplasm] -> CMP [endoplasmic reticulum membrane]

20. CMP transport, cytoplasm-ER membrane (reversible) (3540_REV)
   CMP [endoplasmic reticulum membrane] -> CMP [cytoplasm]

21. ATP transport, cytoplasm-ER membrane (3543)
   ATP [cytoplasm] -> ATP [endoplasmic reticulum membrane]

22. ATP transport, cytoplasm-ER membrane (reversible) (3543_REV)
   ATP [endoplasmic reticulum membrane] -> ATP [cytoplasm]

23. AMP transport, cytoplasm-ER membrane (3544)
   AMP [cytoplasm] -> AMP [endoplasmic reticulum membrane]

24. AMP transport, cytoplasm-ER membrane (reversible) (3544_REV)
   AMP [endoplasmic reticulum membrane] -> AMP [cytoplasm]

25. laurate transport, cytoplasm-ER membrane (3508)
   laurate [cytoplasm] -> laurate [endoplasmic reticulum membrane]

26. laurate transport, cytoplasm-ER membrane (reversible) (3508_REV)
   laurate [endoplasmic reticulum membrane] -> laurate [cytoplasm]

27. myristate transport, cytoplasm-ER membrane (3509)
   myristate [cytoplasm] -> myristate [endoplasmic reticulum membrane]

28. myristate transport, cytoplasm-ER membrane (reversible) (3509_REV)
   myristate [endoplasmic reticulum membrane] -> myristate [cytoplasm]

29. palmitate transport, cytoplasm-ER membrane (3510)
   palmitate [cytoplasm] -> palmitate [endoplasmic reticulum membrane]

30. palmitate transport, cytoplasm-ER membrane (reversible) (3510_REV)
   palmitate [endoplasmic reticulum membrane] -> palmitate [cytoplasm]

31. palmitoleate transport, cytoplasm-ER membrane (3511)
   palmitoleate [cytoplasm] -> palmitoleate [endoplasmic reticulum membrane]

32. palmitoleate transport, cytoplasm-ER membrane (reversible) (3511_REV)
   palmitoleate [endoplasmic reticulum membrane] -> palmitoleate [cytoplasm]

33. stearate transport, cytoplasm-ER membrane (3512)
   stearate [cytoplasm] -> stearate [endoplasmic reticulum membrane]

34. stearate transport, cytoplasm-ER membrane (reversible) (3512_REV)
   stearate [endoplasmic reticulum membrane] -> stearate [cytoplasm]

35. oleate transport, cytoplasm-ER membrane (3513)
   oleate [cytoplasm] -> oleate [endoplasmic reticulum membrane]

36. oleate transport, cytoplasm-ER membrane (reversible) (3513_REV)
   oleate [endoplasmic reticulum membrane] -> oleate [cytoplasm]

37. malonyl-CoA transport, cytoplasm-ER membrane (3514)
   malonyl-CoA [cytoplasm] -> malonyl-CoA [endoplasmic reticulum membrane]

38. malonyl-CoA transport, cytoplasm-ER membrane (reversible) (3514_REV)
   malonyl-CoA [endoplasmic reticulum membrane] -> malonyl-CoA [cytoplasm]

39. lauroyl-CoA transport, cytoplasm-ER membrane (3515)
   lauroyl-CoA [cytoplasm] -> lauroyl-CoA [endoplasmic reticulum membrane]

40. lauroyl-CoA transport, cytoplasm-ER membrane (reversible) (3515_REV)
   lauroyl-CoA [endoplasmic reticulum membrane] -> lauroyl-CoA [cytoplasm]

41. myristoyl-CoA transport, cytoplasm-ER membrane (3516)
   myristoyl-CoA [cytoplasm] -> myristoyl-CoA [endoplasmic reticulum membrane]

42. myristoyl-CoA transport, cytoplasm-ER membrane (reversible) (3516_REV)
   myristoyl-CoA [endoplasmic reticulum membrane] -> myristoyl-CoA [cytoplasm]

43. palmitoyl-CoA transport, cytoplasm-ER membrane (3517)
   palmitoyl-CoA [cytoplasm] -> palmitoyl-CoA [endoplasmic reticulum membrane]

44. palmitoyl-CoA transport, cytoplasm-ER membrane (reversible) (3517_REV)
   palmitoyl-CoA [endoplasmic reticulum membrane] -> palmitoyl-CoA [cytoplasm]

45. palmitoleoyl-CoA transport, cytoplasm-ER membrane (3518)
   palmitoleoyl-CoA [cytoplasm] -> palmitoleoyl-CoA [endoplasmic reticulum membrane]

46. palmitoleoyl-CoA transport, cytoplasm-ER membrane (reversible) (3518_REV)
   palmitoleoyl-CoA [endoplasmic reticulum membrane] -> palmitoleoyl-CoA [cytoplasm]

47. stearoyl-CoA transport, cytoplasm-ER membrane (3519)
   stearoyl-CoA [cytoplasm] -> stearoyl-CoA [endoplasmic reticulum membrane]

48. stearoyl-CoA transport, cytoplasm-ER membrane (reversible) (3519_REV)
   stearoyl-CoA [endoplasmic reticulum membrane] -> stearoyl-CoA [cytoplasm]

49. oleoyl-CoA transport, cytoplasm-ER membrane (3520)
   oleoyl-CoA [cytoplasm] -> oleoyl-CoA [endoplasmic reticulum membrane]

50. oleoyl-CoA transport, cytoplasm-ER membrane (reversible) (3520_REV)
   oleoyl-CoA [endoplasmic reticulum membrane] -> oleoyl-CoA [cytoplasm]

51. icosanoyl-CoA transport, cytoplasm-ER membrane (3521)
   icosanoyl-CoA [cytoplasm] -> icosanoyl-CoA [endoplasmic reticulum membrane]

52. icosanoyl-CoA transport, cytoplasm-ER membrane (reversible) (3521_REV)
   icosanoyl-CoA [endoplasmic reticulum membrane] -> icosanoyl-CoA [cytoplasm]

53. docosanoyl-CoA transport, cytoplasm-ER membrane (3522)
   docosanoyl-CoA [cytoplasm] -> docosanoyl-CoA [endoplasmic reticulum membrane]

54. docosanoyl-CoA transport, cytoplasm-ER membrane (reversible) (3522_REV)
   docosanoyl-CoA [endoplasmic reticulum membrane] -> docosanoyl-CoA [cytoplasm]

55. tetracosanoyl-CoA transport, cytoplasm-ER membrane (3523)
   tetracosanoyl-CoA [cytoplasm] -> tetracosanoyl-CoA [endoplasmic reticulum membrane]

56. tetracosanoyl-CoA transport, cytoplasm-ER membrane (reversible) (3523_REV)
   tetracosanoyl-CoA [endoplasmic reticulum membrane] -> tetracosanoyl-CoA [cytoplasm]

57. hexacosanoyl-CoA transport, cytoplasm-ER membrane (3524)
   hexacosanoyl-CoA [cytoplasm] -> hexacosanoyl-CoA [endoplasmic reticulum membrane]

58. hexacosanoyl-CoA transport, cytoplasm-ER membrane (reversible) (3524_REV)
   hexacosanoyl-CoA [endoplasmic reticulum membrane] -> hexacosanoyl-CoA [cytoplasm]

59. H+ transport, cytoplasm-ER membrane (3525)
   H+_p+1 [cytoplasm] -> H+_p+1 [endoplasmic reticulum membrane]

60. H+ transport, cytoplasm-ER membrane (reversible) (3525_REV)
   H+_p+1 [endoplasmic reticulum membrane] -> H+_p+1 [cytoplasm]

61. NADP(+) transport, cytoplasm-ER membrane (3530)
   NADP(+) [cytoplasm] -> NADP(+) [endoplasmic reticulum membrane]

62. NADP(+) transport, cytoplasm-ER membrane (reversible) (3530_REV)
   NADP(+) [endoplasmic reticulum membrane] -> NADP(+) [cytoplasm]

63. glycerol 3-phosphate transport, cytoplasm-ER membrane (3534)
   glycerol 3-phosphate [cytoplasm] -> glycerol 3-phosphate [endoplasmic reticulum membrane]

64. glycerol 3-phosphate transport, cytoplasm-ER membrane (reversible) (3534_REV)
   glycerol 3-phosphate [endoplasmic reticulum membrane] -> glycerol 3-phosphate [cytoplasm]

65. dihydroxyacetone phosphate transport, cytoplasm-ER membrane (3535)
   dihydroxyacetone phosphate [cytoplasm] -> dihydroxyacetone phosphate [endoplasmic reticulum membrane]

66. dihydroxyacetone phosphate transport, cytoplasm-ER membrane (reversible) (3535_REV)
   dihydroxyacetone phosphate [endoplasmic reticulum membrane] -> dihydroxyacetone phosphate [cytoplasm]

67. CTP transport, cytoplasm-ER membrane (3538)
   CTP [cytoplasm] -> CTP [endoplasmic reticulum membrane]

68. CTP transport, cytoplasm-ER membrane (reversible) (3538_REV)
   CTP [endoplasmic reticulum membrane] -> CTP [cytoplasm]

69. CDP transport, cytoplasm-ER membrane (3539)
   CDP [cytoplasm] -> CDP [endoplasmic reticulum membrane]

70. CDP transport, cytoplasm-ER membrane (reversible) (3539_REV)
   CDP [endoplasmic reticulum membrane] -> CDP [cytoplasm]

71. CDP-ethanolamine transport, cytoplasm-ER membrane (3541)
   CDP-ethanolamine [cytoplasm] -> CDP-ethanolamine [endoplasmic reticulum membrane]

72. CDP-ethanolamine transport, cytoplasm-ER membrane (reversible) (3541_REV)
   CDP-ethanolamine [endoplasmic reticulum membrane] -> CDP-ethanolamine [cytoplasm]

73. CDP-choline transport, cytoplasm-ER membrane (3542)
   CDP-choline [cytoplasm] -> CDP-choline [endoplasmic reticulum membrane]

74. CDP-choline transport, cytoplasm-ER membrane (reversible) (3542_REV)
   CDP-choline [endoplasmic reticulum membrane] -> CDP-choline [cytoplasm]

75. L-serine transport, cytoplasm-ER membrane (3545)
   L-serine [cytoplasm] -> L-serine [endoplasmic reticulum membrane]

76. L-serine transport, cytoplasm-ER membrane (reversible) (3545_REV)
   L-serine [endoplasmic reticulum membrane] -> L-serine [cytoplasm]

77. myo-inositol transport, cytoplasm-ER membrane (3546)
   myo-inositol [cytoplasm] -> myo-inositol [endoplasmic reticulum membrane]

78. myo-inositol transport, cytoplasm-ER membrane (reversible) (3546_REV)
   myo-inositol [endoplasmic reticulum membrane] -> myo-inositol [cytoplasm]

79. S-adenosyl-L-methionine transport, cytoplasm-ER membrane (3547)
   S-adenosyl-L-methionine [cytoplasm] -> S-adenosyl-L-methionine [endoplasmic reticulum membrane]

80. S-adenosyl-L-methionine transport, cytoplasm-ER membrane (reversible) (3547_REV)
   S-adenosyl-L-methionine [endoplasmic reticulum membrane] -> S-adenosyl-L-methionine [cytoplasm]

81. S-adenosyl-L-homocysteine transport, cytoplasm-ER membrane (3548)
   S-adenosyl-L-homocysteine [cytoplasm] -> S-adenosyl-L-homocysteine [endoplasmic reticulum membrane]

82. S-adenosyl-L-homocysteine transport, cytoplasm-ER membrane (reversible) (3548_REV)
   S-adenosyl-L-homocysteine [endoplasmic reticulum membrane] -> S-adenosyl-L-homocysteine [cytoplasm]

83. episterol transport, cytoplasm-ER membrane (3549)
   episterol [cytoplasm] -> episterol [endoplasmic reticulum membrane]

84. episterol transport, cytoplasm-ER membrane (reversible) (3549_REV)
   episterol [endoplasmic reticulum membrane] -> episterol [cytoplasm]

85. fecosterol transport, cytoplasm-ER membrane (3550)
   fecosterol [cytoplasm] -> fecosterol [endoplasmic reticulum membrane]

86. fecosterol transport, cytoplasm-ER membrane (reversible) (3550_REV)
   fecosterol [endoplasmic reticulum membrane] -> fecosterol [cytoplasm]

87. lanosterol transport, cytoplasm-ER membrane (3551)
   lanosterol [cytoplasm] -> lanosterol [endoplasmic reticulum membrane]

88. lanosterol transport, cytoplasm-ER membrane (reversible) (3551_REV)
   lanosterol [endoplasmic reticulum membrane] -> lanosterol [cytoplasm]

89. ergosterol transport, cytoplasm-ER membrane (3552)
   ergosterol [cytoplasm] -> ergosterol [endoplasmic reticulum membrane]

90. ergosterol transport, cytoplasm-ER membrane (reversible) (3552_REV)
   ergosterol [endoplasmic reticulum membrane] -> ergosterol [cytoplasm]

91. zymosterol transport, cytoplasm-ER membrane (3553)
   zymosterol [cytoplasm] -> zymosterol [endoplasmic reticulum membrane]

92. zymosterol transport, cytoplasm-ER membrane (reversible) (3553_REV)
   zymosterol [endoplasmic reticulum membrane] -> zymosterol [cytoplasm]

93. diglyceride transport, cytoplasm-ER membrane (3554g)
   diglyceride [cytoplasm] -> diglyceride [endoplasmic reticulum membrane]

94. diglyceride transport, cytoplasm-ER membrane (reversible) (3554g_REV)
   diglyceride [endoplasmic reticulum membrane] -> diglyceride [cytoplasm]

95. 1-phosphatidyl-1D-myo-inositol transport, cytoplasm-ER membrane (3562g)
   1-phosphatidyl-1D-myo-inositol [cytoplasm] -> 1-phosphatidyl-1D-myo-inositol [endoplasmic reticulum membrane]

96. 1-phosphatidyl-1D-myo-inositol transport, cytoplasm-ER membrane (reversible) (3562g_REV)
   1-phosphatidyl-1D-myo-inositol [endoplasmic reticulum membrane] -> 1-phosphatidyl-1D-myo-inositol [cytoplasm]

97. sn-glycero-3-phosphocholine transport, ER membrane-cytoplasm (3570)
   sn-glycero-3-phosphocholine [endoplasmic reticulum membrane] -> sn-glycero-3-phosphocholine [cytoplasm]

98. sn-glycero-3-phosphocholine transport, ER membrane-cytoplasm (reversible) (3570_REV)
   sn-glycero-3-phosphocholine [cytoplasm] -> sn-glycero-3-phosphocholine [endoplasmic reticulum membrane]

99. phosphatidyl-L-serine transport, ER membrane-cytoplasm (3987)
   phosphatidyl-L-serine [endoplasmic reticulum membrane] -> phosphatidyl-L-serine [cytoplasm]

100. phosphatidyl-L-serine transport, ER membrane-cytoplasm (reversible) (3987_REV)
   phosphatidyl-L-serine [cytoplasm] -> phosphatidyl-L-serine [endoplasmic reticulum membrane]

101. phosphatidylcholine transport, ER membrane-cytoplasm (3996)
   phosphatidylcholine [endoplasmic reticulum membrane] -> phosphatidylcholine [cytoplasm]

102. phosphatidylcholine transport, ER membrane-cytoplasm (reversible) (3996_REV)
   phosphatidylcholine [cytoplasm] -> phosphatidylcholine [endoplasmic reticulum membrane]

103. phosphatidylethanolamine transport, ER membrane-cytoplasm (4005)
   phosphatidylethanolamine [endoplasmic reticulum membrane] -> phosphatidylethanolamine [cytoplasm]

104. phosphatidylethanolamine transport, ER membrane-cytoplasm (reversible) (4005_REV)
   phosphatidylethanolamine [cytoplasm] -> phosphatidylethanolamine [endoplasmic reticulum membrane]

105. triglyceride transport, ER membrane-cytoplasm (4038)
   triglyceride [endoplasmic reticulum membrane] -> triglyceride [cytoplasm]

106. triglyceride transport, ER membrane-cytoplasm (reversible) (4038_REV)
   triglyceride [cytoplasm] -> triglyceride [endoplasmic reticulum membrane]

107. linoleoyl-CoA transport, cytoplasm-ER membrane (yli0018)
   linoleoyl-CoA [cytoplasm] -> linoleoyl-CoA [endoplasmic reticulum membrane]

108. linoleoyl-CoA transport, cytoplasm-ER membrane (reversible) (yli0018_REV)
   linoleoyl-CoA [endoplasmic reticulum membrane] -> linoleoyl-CoA [cytoplasm]